Glycosylphosphatidylinositol (GPI)-anchor biosynthesis in Homo sapiens
Subsystem of blankName (saracardoso/Metabolic_Models), a genome-scale metabolic model of Homo sapiens. It holds 29 reactions and 25 genes.

1. MAR08379, EC 2.4.1.198
   PI pool + UDP-N-acetylglucosamine => H+ + N-acetyl-D-glucosaminylphosphatidylinositol + UDP  (cytosol)
   Genes: (PIGQ and PIGH and PIGC and PIGA) or HERC3 or PYURF or PIGP or PIGY

2. MAR08380, EC 3.5.1.89
   H2O + N-acetyl-D-glucosaminylphosphatidylinositol => 6-(alpha-D-glucosaminyl)-1-phosphatidyl-1D-myo-inositol + acetate  (cytosol)
   Genes: PIGL

3. MAR08381, EC 2.3.-.-
   6-(alpha-D-glucosaminyl)-1-phosphatidyl-1D-myo-inositol + palmitoyl-CoA => CoA + glucosaminyl-acylphosphatidylinositol  (cytosol)
   Genes: PIGW

4. MAR07185, EC 2.4.1.198
   PI pool + UDP-N-acetylglucosamine => H+ + N-acetyl-D-glucosaminylphosphatidylinositol + UDP  (endoplasmic reticulum)
   Genes: (PIGQ and PIGH and PIGC and PIGA) or HERC3 or PYURF or PIGP or PIGY

5. MAR07186, EC 3.5.1.89
   H2O + N-acetyl-D-glucosaminylphosphatidylinositol => 6-(alpha-D-glucosaminyl)-1-phosphatidyl-1D-myo-inositol + acetate  (endoplasmic reticulum)
   Genes: PIGL

6. MAR07187, EC 2.3.-.-
   6-(alpha-D-glucosaminyl)-1-phosphatidyl-1D-myo-inositol + palmitoyl-CoA => CoA + glucosaminyl-acylphosphatidylinositol  (endoplasmic reticulum)
   Genes: PIGW

7. MAR08383, EC 2.4.1.-
   dolichyl-phosphate-D-mannose + glucosaminyl-acylphosphatidylinositol => dolichyl-phosphate + H+ + mgacpail heparan sulfate  (endoplasmic reticulum)
   Genes: PIGM and PIGX

8. MAR08384, EC 2.4.1.-
   dolichyl-phosphate-D-mannose + mgacpail heparan sulfate => dolichyl-phosphate + H+ + m2gacpail heparan sulfate  (endoplasmic reticulum)
   Genes: PIGV

9. MAR08385, EC 2.4.1.-
   dolichyl-phosphate-D-mannose + m2gacpail heparan sulfate => dolichyl-phosphate + H+ + m3gacpail heparan sulfate  (endoplasmic reticulum)
   Genes: PIGB

10. MAR08393
   m3gacpail heparan sulfate + PE-LD pool => 1,2-diacylglycerol-LD-PE pool + em3gacpail heparan sulfate  (endoplasmic reticulum)
   Genes: PIGF or PIGO or PIGG Closed in the default model.

11. MAR08395
   em3gacpail heparan sulfate + PE-LD pool => 1,2-diacylglycerol-LD-PE pool + emem2gacpail heparan sulfate  (endoplasmic reticulum)
   Genes: PIGF or PIGG Closed in the default model.

12. MAR08399, EC 2.7.-.-
   emem2gacpail heparan sulfate + PE-LD pool => 1,2-diacylglycerol-LD-PE pool + gpi heparan sulfate  (endoplasmic reticulum)
   Genes: PIGN Closed in the default model.

13. MAR08404
   glycophosphatidylinositol-(GPI)-anchored-protein-precursor + gpi heparan sulfate => gpi_prot heparan sulfate + gpi_sig  (endoplasmic reticulum)
   Genes: PIGS and PIGU and PIGT and PIGK and GPAA1 Closed in the default model.

14. MAR08405, EC 3.1.-.-
   gpi_prot heparan sulfate + H2O => dgpi_prot heparan sulfate + H+ + palmitate  (endoplasmic reticulum)
   Genes: PGAP1 Closed in the default model.

15. MAR08397, EC 2.7.-.-
   em3gacpail heparan sulfate + PE-LD pool => 1,2-diacylglycerol-LD-PE pool + em2emgacpail heparan sulfate  (endoplasmic reticulum)
   Genes: PIGN Closed in the default model.

16. MAR08390, EC 2.4.1.-
   dolichyl-phosphate-D-mannose + em2emgacpail heparan sulfate => dolichyl-phosphate + H+ + mem2emgacpail heparan sulfate  (endoplasmic reticulum)
   Genes: PIGZ Closed in the default model.

17. MAR08407
   glycophosphatidylinositol-(GPI)-anchored-protein-precursor + mem2emgacpail heparan sulfate => gpi_sig + mem2emgacpail_prot heparan sulfate  (endoplasmic reticulum)
   Genes: PIGS and PIGU and PIGT and PIGK and GPAA1 Closed in the default model.

18. MAR08398
   em2emgacpail heparan sulfate + PE-LD pool => 1,2-diacylglycerol-LD-PE pool + gpi heparan sulfate  (endoplasmic reticulum)
   Genes: PIGF or PIGG Closed in the default model.

19. MAR08402
   em2emgacpail heparan sulfate + glycophosphatidylinositol-(GPI)-anchored-protein-precursor => em2emgacpail_prot heparan sulfate + gpi_sig  (endoplasmic reticulum)
   Genes: PIGS and PIGU and PIGT and PIGK and GPAA1

20. MAR08403, EC 3.1.-.-
   em2emgacpail_prot heparan sulfate + H2O => dem2emgacpail_prot heparan sulfate + H+ + palmitate  (endoplasmic reticulum)
   Genes: PGAP1

21. MAR08394, EC 2.7.-.-
   m3gacpail heparan sulfate + PE-LD pool => 1,2-diacylglycerol-LD-PE pool + m2emgacpail heparan sulfate  (endoplasmic reticulum)
   Genes: PIGN Closed in the default model.

22. MAR08389, EC 2.4.1.-
   dolichyl-phosphate-D-mannose + m2emgacpail heparan sulfate => dolichyl-phosphate + H+ + m3emgacpail heparan sulfate  (endoplasmic reticulum)
   Genes: PIGZ Closed in the default model.

23. MAR08401
   m3emgacpail heparan sulfate + PE-LD pool => 1,2-diacylglycerol-LD-PE pool + mem2emgacpail heparan sulfate  (endoplasmic reticulum)
   Genes: PIGF or PIGO or PIGG Closed in the default model.

24. MAR08396
   m2emgacpail heparan sulfate + PE-LD pool => 1,2-diacylglycerol-LD-PE pool + em2emgacpail heparan sulfate  (endoplasmic reticulum)
   Genes: PIGF or PIGO or PIGG

25. MAR08406
   glycophosphatidylinositol-(GPI)-anchored-protein-precursor + m3gacpail heparan sulfate => gpi_sig + m3gacpail_prot heparan sulfate  (endoplasmic reticulum)
   Genes: PIGS and PIGU and PIGT and PIGK and GPAA1

26. MAR08392, EC 2.7.-.-
   m2gacpail heparan sulfate + PE-LD pool => 1,2-diacylglycerol-LD-PE pool + memgacpail heparan sulfate  (endoplasmic reticulum)
   Genes: PIGN

27. MAR08388, EC 2.4.1.-
   dolichyl-phosphate-D-mannose + memgacpail heparan sulfate => dolichyl-phosphate + H+ + m2emgacpail heparan sulfate  (endoplasmic reticulum)
   Genes: PIGB

28. MAR08391, EC 2.7.-.-
   mgacpail heparan sulfate + PE-LD pool => 1,2-diacylglycerol-LD-PE pool + emgacpail heparan sulfate  (endoplasmic reticulum)
   Genes: PIGN Closed in the default model.

29. MAR08387, EC 2.4.1.-
   dolichyl-phosphate-D-mannose + emgacpail heparan sulfate => dolichyl-phosphate + H+ + memgacpail heparan sulfate  (endoplasmic reticulum)
   Genes: PIGV Closed in the default model.

Genes: PIGQ, PIGH, PIGC, PIGA, HERC3, PYURF, PIGP, PIGY, PIGL, PIGW, PIGM, PIGX, PIGV, PIGB, PIGZ, PIGN, PIGF, PIGO, PIGG, PIGS, PIGU, PIGT, PIGK, GPAA1, PGAP1